Lactobacillus reuteri strain CECT8605 (Tjmoutinho/Lactobacillus), a genome-scale metabolic model of Limosilactobacillus reuteri: subsystems with one or two reactions
The model file names no subsystems; reactions are grouped by the subsystem or pathway that their identifiers have in BiGG, VMH, KEGG or MetaCyc, so a group may be only a fragment of its pathway.

Sphingolipid metabolism
1. beta-D-Galactosyl-1,4-beta-D-glucosylceramide galactohydrolase (rxn11567_c), EC 3.2.1.23
   H2O + LacCer <-> Galactose + Glucocerebroside  (cytosol)
   Genes: 1598_._288_._peg_._1216
2. beta-D-Galactosyl-1,4-beta-D-glucosylceramide galactohydrolase (rxn02409_c), EC 3.2.1.23
   H2O + LacCer <-> beta D-Galactose + Glucocerebroside  (cytosol)
   Genes: 1598_._288_._peg_._1216

Benzoate degradation
1. (S)-3-Hydroxybutanoyl-CoA:NADP+ oxidoreductase (rxn01452_c), EC 1.1.1.157
   NADP + (S)-3-Hydroxybutyryl-CoA <-> NADPH + H+ + Acetoacetyl-CoA  (cytosol)
   Genes: 1598_._288_._peg_._137 or 1598_._288_._peg_._137
2. 4-Carboxymuconolactone carboxy-lyase (rxn02483_c), EC 4.1.1.44
   H+ + 4-Carboxymuconolactone -> CO2 + 3-oxoadipate-enol-lactone  (cytosol)
   Genes: 1598_._288_._peg_._2013

Limonene and pinene degradation
1. trans-2-Methyl-5-isopropylhexa-2,5-dienal dehydrogenase (rxn04271_c), EC 1.2.1.-
   H2O + NAD + trans-2-Methyl-5-isopropylhexa-2,5-dienal <-> NADH + 2 H+ + trans-2-Methyl-5-isopropylhexa-2,5-dienoic acid  (cytosol)
   Genes: 1598_._288_._peg_._751
2. cis-2-Methyl-5-isopropylhexa-2,5-dienal dehydrogenase (rxn04270_c), EC 1.2.1.-
   H2O + NAD + cis-2-Methyl-5-isopropylhexa-2,5-dienal <-> NADH + 2 H+ + cis-2-Methyl-5-isopropylhexa-2,5-dienoic acid  (cytosol)
   Genes: 1598_._288_._peg_._751

S-adenosyl-L-methionine cycle I
1. S-ribosylhomocysteine lyase (rxn05958_c), EC 4.4.1.21
   S-Ribosylhomocysteine -> Homocysteine + 4-5-dihydroxy-2-3-pentanedione  (cytosol)
   Genes: 1598_._288_._peg_._1715

Methane metabolism
1. ATP:D-fructose-6-phosphate 1-phosphotransferase (rxn00545_c), EC 2.7.1.11
   ATP + D-fructose-6-phosphate <-> ADP + H+ + D-fructose-1,6-bisphosphate  (cytosol)
   Genes: 1598_._288_._peg_._1385 or 1598_._288_._peg_._1586 or 1598_._288_._peg_._2051
2. D-fructose-1,6-bisphosphate D-glyceraldehyde-3-phosphate-lyase (glycerone-phosphate-forming) (rxn00786_c), EC 4.1.2.13
   D-fructose-1,6-bisphosphate <-> Glycerone-phosphate + Glyceraldehyde3-phosphate  (cytosol)
   Genes: 1598_._288_._peg_._312

Citrate cycle (TCA cycle)
1. acetyl-CoA:oxaloacetate C-acetyltransferase [(pro-S)-carboxymethyl-forming, ADP-phosphorylating] (rxn00257_c), EC 2.3.3.8
   ATP + CoA + Citrate <-> ADP + Phosphate + Acetyl-CoA + Oxaloacetate  (cytosol)
   Genes: 1598_._288_._peg_._1099
2. (S)-malate hydro-lyase (fumarate-forming) (rxn00799_c), EC 4.2.1.2
   L-Malate <-> H2O + Fumarate  (cytosol)
   Genes: 1598_._288_._peg_._1627 or 1598_._288_._peg_._1628

(aminomethyl)phosphonate degradation
1. diphosphate phosphohydrolase (rxn00001_c), EC 3.6.1.1
   H2O + PPi -> 2 Phosphate + H+  (cytosol)
   Genes: 1598_._288_._peg_._920

Vitamin B6 metabolism
1. D-erythrose 4-phosphate:NAD+ oxidoreductase (rxn01331_c), EC 1.2.1.72
   H2O + NAD + D-Erythrose4-phosphate -> NADH + 2 H+ + 4-Phosphoerythronate  (cytosol)
   Genes: 1598_._288_._peg_._2316
2. Pyridoxal 5-phosphate synthase (rxn05144_c)
   L-Glutamine + Glyceraldehyde3-phosphate + D-Ribulose5-phosphate -> 3 H2O + Phosphate + Pyridoxal phosphate + L-Glutamate + H+  (cytosol)

Phosphonate and phosphinate metabolism
1. CTP:ethanolamine-phosphate cytidylyltransferase (rxn02961_c), EC 2.7.7.14
   CTP + Ciliatine <-> PPi + H+ + CMPciliatine  (cytosol)
   Genes: 1598_._288_._peg_._1324

Ascorbate and aldarate metabolism
1. galactarate hydro-lyase (5-dehydro-4-deoxy-D-glucarate-forming) (rxn03887_c), EC 4.2.1.42
   D-Mucic acid -> H2O + 5-Dehydro-4-deoxy-D-glucarate  (cytosol)
   Genes: 1598_._288_._peg_._1164
2. rxn07493 (rxn07493_c), EC 2.7.7.-, 2.7.7.69
   Phosphate + H+ + GDP-L-galactose <-> GDP + L-Galactose 1-phosphate  (cytosol)
   Genes: 1598_._288_._peg_._895

Taurine and hypotaurine metabolism
1. ATP:acetate phosphotransferase (rxn00225_c), EC 2.7.2.1, 2.7.2.15
   ATP + Acetate <-> ADP + Acetylphosphate  (cytosol)
   Genes: 1598_._288_._peg_._685
2. acetyl-CoA:phosphate acetyltransferase (rxn00173_c), EC 2.3.1.8
   Phosphate + Acetyl-CoA <-> CoA + Acetylphosphate  (cytosol)
   Genes: 1598_._288_._peg_._502

Inositol phosphate metabolism
1. 1D-myo-Inositol 1-phosphate phosphohydrolase (rxn00881_c), EC 3.1.3.25
   H2O + Inositol 1-phosphate -> Phosphate + L-Inositol  (cytosol)
   Genes: 1598_._288_._peg_._768
2. 1D-myo-Inositol 4-phosphate phosphohydrolase (rxn00882_c), EC 3.1.3.25
   H2O + Inositol 4-phosphate -> Phosphate + L-Inositol  (cytosol)
   Genes: 1598_._288_._peg_._768

pyruvate fermentation to opines
1. N-(D-1-carboxyethyl)-beta-alanine:NAD+ oxidoreductase (beta-alanine-forming) (rxn00655_c), EC 1.5.1.26
   H2O + NAD + beta-Alanopine <-> NADH + Pyruvate + H+ + beta-Alanine  (cytosol)
   Genes: 1598_._288_._peg_._898

L-proline biosynthesis II (from arginine)
1. L-Citrulline N5-carbamoyldihydrolase (rxn00465_c), EC 3.5.1.20
   H2O + 2 H+ + Citrulline <-> CO2 + NH3 + Ornithine  (cytosol)
   Genes: 1598_._288_._peg_._859

Steroid biosynthesis
1. rxn07312 (rxn07312_c), EC 2.1.1.41
   S-Adenosyl-L-methionine + Cycloartenol <-> S-Adenosyl-homocysteine + H+ + 24-Methylenecycloartanol  (cytosol)
   Genes: 1598_._288_._peg_._897
2. S-Adenosyl-L-methionine:zymosterol C-methyltransferase (rxn03063_c), EC 2.1.1.41
   S-Adenosyl-L-methionine + Zymosterol <-> S-Adenosyl-homocysteine + H+ + Fecosterol  (cytosol)
   Genes: 1598_._288_._peg_._897

fructan biosynthesis
1. sucrose:sucrose 1'-beta-D-fructosyltransferase (rxn00012_c), EC 2.4.1.99
   2 Sucrose <-> D-Glucose + 1F-beta-D-Fructosylsucrose  (cytosol)
   Genes: 1598_._288_._peg_._196 or 1598_._288_._peg_._368

glycerol degradation I
1. glycerol transport in/out via diffusion reversible (rxn05581_c)
   Glycerol [cytosol] <-> Glycerol [extracellular]
   Genes: 1598_._288_._peg_._1816

citrate lyase activation
1. ATP:3'-dephospho-CoA 5-triphosphoribosyltransferase (rxn09320_c), EC 2.4.2.52, 2.7.8.25
   ATP + Dephospho-CoA <-> Adenine + 2'-(5''-triphosphoribosyl)-3'-dephospho-CoA  (cytosol)
   Genes: 1598_._288_._peg_._575

Clavulanic acid biosynthesis
1. rxn03762 (rxn03762_c), EC 2.5.1.66
   L-Arginine + Glyceraldehyde3-phosphate <-> Phosphate + H+ + L-N2-(2-Carboxyethyl)arginine  (cytosol)
   Genes: 1598_._288_._peg_._300 or 1598_._288_._peg_._589

Carbon fixation in photosynthetic organisms
1. Sedoheptulose 1,7-bisphosphate D-glyceraldehyde-3-phosphate-lyase (rxn01334_c), EC 4.1.2.-, 4.1.2.13
   Sedoheptulose 1,7-bisphosphate <-> Glycerone-phosphate + D-Erythrose4-phosphate  (cytosol)
   Genes: 1598_._288_._peg_._312
2. D-fructose-6-phosphate D-erythrose-4-phosphate-lyase (adding phosphate; acetyl-phosphate-forming) (rxn00548_c), EC 4.1.2.22
   Phosphate + D-fructose-6-phosphate -> H2O + Acetylphosphate + D-Erythrose4-phosphate  (cytosol)
   Genes: 1598_._288_._peg_._1809

Aminobenzoate degradation
1. Acylamide aminohydrolase (rxn03869_c), EC 3.5.1.4
   H2O + Benzamide -> NH3 + Benzoate  (cytosol)
   Genes: 1598_._288_._peg_._440

acetyl-CoA fermentation to butanoate II
1. (S)-3-Hydroxybutanoyl-CoA:NADP+ oxidoreductase (rxn03861_c), EC 1.1.1.157, 1.1.1.36
   NADP + 3-Hydroxybutanoyl-CoA <-> NADPH + 2 H+ + Acetoacetyl-CoA  (cytosol)
   Genes: 1598_._288_._peg_._137

Synthesis and degradation of ketone bodies
1. acetyl-CoA:acetoacetyl-CoA C-acetyltransferase (thioester-hydrolysing, carboxymethyl-forming) (rxn01454_c), EC 2.3.3.10, 4.1.3.5
   H2O + Acetyl-CoA + Acetoacetyl-CoA -> CoA + H+ + HMG-CoA  (cytosol)
   Genes: 1598_._288_._peg_._797

1,3-propanediol biosynthesis (engineered)
1. D-glucose transport in via proton symport (rxn05573_c)
   D-Glucose [extracellular] + H+ [extracellular] <-> D-Glucose [cytosol] + H+ [cytosol]
   Genes: 1598_._288_._peg_._510

Ether lipid metabolism
1. rxn07261 (rxn07261_c), EC 2.7.8.1
   CMP + 2 H+ + Plasmenylethanolamine <-> CDPethanolamine + 1-Alkenyl-2-acylglycerol  (cytosol)
   Genes: 1598_._288_._peg_._717
2. CDPethanolamine:1-alkyl-2-acylglycerol ethanolaminephosphotransferase (rxn07100_c), EC 2.7.8.1
   CDPethanolamine + 1-Alkyl-2-acylglycerol <-> CMP + 2 H+ + 1-Alkyl-2-acylglycerophosphoethanolamine  (cytosol)
   Genes: 1598_._288_._peg_._717

Lipoic acid metabolism
1. ATP:lipoate adenylyltransferase (rxn07584_c), EC 2.7.7.63
   ATP + Lipoate <-> PPi + Lipoyl-AMP  (cytosol)
   Genes: 1598_._288_._peg_._1800

succinoglycan biosynthesis
1. UDP galactose:undecaprenyl-phosphate galactose phosphotransferase (rxn01119_c), EC 2.7.8.6
   UDP-galactose + Undecaprenylphosphate <-> UMP + alpha-D-Galactosyl-diphosphoundecaprenol  (cytosol)
   Genes: 1598_._288_._peg_._1460

superpathway of chorismate metabolism
1. GTP 7,8-8,9-dihydrolase (rxn00299_c), EC 3.5.4.16
   H2O + GTP -> Formate + H+ + 7,8-Dihydroneopterin 3'-triphosphate  (cytosol)
   Genes: 1598_._288_._peg_._1373
2. 1,4-dihydroxy-2-naphthoate octaprenyltransferase (rxn08333_c), EC 2.5.1.74
   1-4-Dihydroxy-2-naphthoate + Farnesylfarnesylgeraniol -> CO2 + PPi + 2-Demethylmenaquinol 8  (cytosol)

Polycyclic aromatic hydrocarbon degradation
1. rxn03921 (rxn03921_c), EC 1.2.1.-
   H2O + NAD + 1-Hydroxy-2-naphthaldehyde <-> NADH + 2 H+ + 1-Hydroxy-2-naphthoate  (cytosol)
   Genes: 1598_._288_._peg_._751
2. 2-formylbenzoate:NAD+ oxidoreductase (rxn03915_c), EC 1.2.1.78
   H2O + NAD + o-Formylbenzoic acid <-> NADH + 2 H+ + Phthalate  (cytosol)
   Genes: 1598_._288_._peg_._751

Lysine degradation
1. 6-Amino-2-oxohexanoate cyclation (rxn02916_c)
   2-Oxo-6-aminocaproate -> H2O + H+ + delta1-Piperideine-2-carboxylate  (cytosol)
2. N2-(D-1-carboxylethyl)-L-lysine:NADP+ oxidoreductase (L-lysine-forming) (rxn00314_c), EC 1.5.1.16
   H2O + NADP + Lysopine <-> NADPH + Pyruvate + L-Lysine + H+  (cytosol)
   Genes: 1598_._288_._peg_._437 or 1598_._288_._peg_._56

Chloroalkane and chloroalkene degradation
1. trans-3-Chloro-2-propene-1-ol:NAD+ oxidoreductase (rxn14054_c), EC 1.1.1.1
   NAD + trans-3-Chloro-2-propene-1-ol <-> NADH + H+ + 3-Chloroallyl aldehyde  (cytosol)
   Genes: 1598_._288_._peg_._1583 or 1598_._288_._peg_._1632 or 1598_._288_._peg_._412
2. cis-3-Chloro-2-propene-1-ol:NAD+ oxidoreductase (rxn14089_c), EC 1.1.1.1
   NAD + cis-3-Chloro-2-propene-1-ol <-> NADH + H+ + cis-3-Chloroallyl aldehyde  (cytosol)
   Genes: 1598_._288_._peg_._1583 or 1598_._288_._peg_._1632 or 1598_._288_._peg_._412

Flavone and flavonol biosynthesis
1. S-Adenosyl-L-methionine:5,7,4'-trihydroxyflavone 4'-O-methyltransferase (rxn02548_c), EC 2.1.1.75
   S-Adenosyl-L-methionine + Apigenin <-> S-Adenosyl-homocysteine + H+ + Acacetin  (cytosol)
   Genes: 1598_._288_._peg_._172

rubber biosynthesis
1. Farnesyl diphosphate:Isopentenyl diphosphate farnesyl cistransferase (rxn03843_c), EC 2.5.1.-
   Isopentenyldiphosphate + Farnesyldiphosphate -> PPi + H+ + trans,trans,cis-Geranylgeranyl diphosphate  (cytosol)
   Genes: 1598_._288_._peg_._811

beta-Alanine metabolism
1. beta-alanyl-CoA ammonia-lyase (acryloyl-CoA-forming) (rxn02182_c), EC 4.3.1.6
   beta-Alanyl-CoA <-> NH3 + Acrylyl-CoA  (cytosol)
   Genes: 1598_._288_._peg_._861

Nitrogen metabolism
1. nitrite:NADP+ oxidoreductase (rxn00572_c), EC 1.7.1.2, 1.7.1.3
   H2O + NADP + Nitrite <-> NADPH + H+ + Nitrate  (cytosol)
   Genes: 1598_._288_._peg_._98

Glyoxylate and dicarboxylate metabolism
1. glycine synthase (rxn00908_c), EC 1.4.4.2, 1.8.1.4, 2.1.2.10
   NAD + Glycine + Tetrahydrofolate <-> NADH + CO2 + NH3 + 5-10-Methylenetetrahydrofolate  (cytosol)
   Genes: 1598_._288_._peg_._186
2. hydroxypyruvate carboxy-lyase (glycolaldehyde-forming) (rxn01014_c), EC 4.1.1.40
   H+ + Hydroxypyruvate <-> CO2 + Glycolaldehyde  (cytosol)
   Genes: 1598_._288_._peg_._2013

sophoraflavanone G biosynthesis
1. dimethylallyl-diphosphate:leachianone-G 2''-dimethylallyltransferase (rxn14090_c), EC 2.5.1.71
   DMAPP + Leachianone G <-> PPi + H+ + Sophoraflavanone G  (cytosol)
   Genes: 1598_._288_._peg_._1285

heterolactic fermentation
1. rxn11040 (rxn11040_c), EC 1.1.1.343, 1.1.1.44
   NAD + 6-Phospho-D-gluconate <-> NADH + CO2 + D-Ribulose5-phosphate  (cytosol)
   Genes: 1598_._288_._peg_._1832

ATP biosynthesis
1. F(1)-ATPase (rxn10042_c), EC 3.6.3.14, 7.1.2.2
   ADP [cytosol] + Phosphate [cytosol] + 4 H+ [extracellular] <-> H2O [cytosol] + ATP [cytosol] + 3 H+ [cytosol]
   Genes: 1598_._288_._peg_._583 and 1598_._288_._peg_._584 and 1598_._288_._peg_._585 and 1598_._288_._peg_._586

D-Alanine metabolism
1. alanine racemase (rxn00283_c), EC 5.1.1.1
   L-Alanine <-> D-Alanine  (cytosol)
   Genes: 1598_._288_._peg_._331 or 1598_._288_._peg_._366
2. D-AlanineD-Alanine ligase (ADP-forming) (rxn00851_c), EC 6.3.2.4
   ATP + 2 D-Alanine -> ADP + Phosphate + H+ + Ala-Ala  (cytosol)

Lipopolysaccharide biosynthesis
1. CTP:3-deoxy-D-manno-octulosonate cytidylyltransferase (rxn02405_c), EC 2.7.7.38
   CTP + KDO -> PPi + H+ + CMP-KDO  (cytosol)
   Genes: 1598_._288_._peg_._812

superpathway of methylglyoxal degradation
1. D-lactate dehydrogenase (rxn08783_c), EC 1.1.-.-, 1.1.2.4, 1.1.5.-
   D-Lactate + Ubiquinone-8 -> Pyruvate + Ubiquinol-8  (cytosol)
   Genes: 1598_._288_._peg_._1745 or 1598_._288_._peg_._1815 or 1598_._288_._peg_._68 or 1598_._288_._peg_._806

aerobic respiration I (cytochrome c)
1. dihydronicotinamide adenine dinucleotide-coenzyme Q reductase (rxn08975_c), EC 1.6.5.2, 1.6.5.3, 1.6.5.9
   NADH + H+ + Ubiquinone-8 -> NAD + Ubiquinol-8  (cytosol)
   Genes: 1598_._288_._peg_._629

dibenzothiophene desulfurization
1. 2'-hydroxybiphenyl-2-sulfinate sulfohydrolase (rxn05060_c), EC 3.13.1.3
   H2O + 2'-Hydroxybiphenyl-2-sulfinate <-> Sulfite + 2-Biphenylol  (cytosol)
   Genes: 1598_._288_._peg_._111

lactose degradation II
1. 3-Ketolactose galactohydrolase (rxn03273_c), EC 3.2.1.23
   H2O + 3-Ketolactose <-> beta-D-Glucose + 3-Keto-beta-D-galactose  (cytosol)
   Genes: 1598_._288_._peg_._1216

Toluene degradation
1. (3S)-3-Hydroxyacyl-CoA:NAD+ oxidoreductase (rxn03860_c), EC 1.1.1.35
   NAD + (Hydroxymethylphenyl)succinyl-CoA <-> NADH + H+ + Benzoylsuccinyl-CoA  (cytosol)
   Genes: 1598_._288_._peg_._137

Carotenoid biosynthesis
1. violaxanthin-neoxanthin isomerase (epoxide-opening) (rxn04757_c), EC 5.3.99.9
   Violaxanthin <-> Neoxanthin  (cytosol)
   Genes: 1598_._288_._peg_._189 or 1598_._288_._peg_._375
2. violaxanthin-neoxanthin isomerase (epoxide-opening) (rxn04760_c), EC 5.3.99.9
   9'-cis-Neoxanthin <-> 9-cis-Violaxanthin  (cytosol)
   Genes: 1598_._288_._peg_._189 or 1598_._288_._peg_._375

Cyanoamino acid metabolism
1. (Z)-phenylacetaldehyde-oxime hydro-lyase (rxn07454_c), EC 4.99.1.7
   (Z)-Phenylacetaldehyde oxime <-> H2O + Benzyl cyanide  (cytosol)
   Genes: 1598_._288_._peg_._331

Metabolism of xenobiotics by cytochrome P450
1. Trichloroethanol:NAD+ oxidoreductase (rxn04908_c), EC 1.1.1.1
   NADH + H+ + Chloral hydrate <-> H2O + NAD + Trichloroethanol  (cytosol)
   Genes: 1598_._288_._peg_._1583 or 1598_._288_._peg_._1632 or 1598_._288_._peg_._412

Glycosphingolipid biosynthesis - ganglio series
1. CMP-N-acetylneuraminate:alpha-N-acetylneuraminyl-2,3-beta-D-galactoside alpha-2,8-N-acetylneuraminyltransferase (rxn06735_c), EC 2.4.99.8
   CMP-N-acetylneuraminate + GM3 <-> CMP + H+ + GD3  (cytosol)
   Genes: 1598_._288_._peg_._1261
2. D-Galactosyl-N-acetyl-D-galactosaminyl-(N-acetylneuraminyl)-D- galactosyl-D-glucosylceramide galactohydrolase (rxn11612_c), EC 3.2.1.23
   H2O + GM1 <-> Galactose + GM2  (cytosol)
   Genes: 1598_._288_._peg_._1216

L-methionine salvage from L-homocysteine
1. S-methylmethionine homocysteine transmethylase (rxn08703_c), EC 2.1.1.10
   Homocysteine + S-Methyl-L-methionine <-> 2 L-Methionine + H+  (cytosol)
   Genes: 1598_._288_._peg_._1160

Zeatin biosynthesis
1. 2-Isopentenyl-diphosphate:ATP delta2-isopentenyltransferase (rxn07841_c), EC 2.5.1.-, 2.5.1.112
   ATP + DMAPP <-> PPi + H+ + Isopentenyl-ATP  (cytosol)
   Genes: 1598_._288_._peg_._1370
2. 2-Isopentenyl-diphosphate:ADP delta2-isopentenyltransferase (rxn07842_c), EC 2.5.1.-, 2.5.1.112
   ADP + DMAPP <-> PPi + H+ + Isopentenyl-ADP  (cytosol)
   Genes: 1598_._288_._peg_._1370

L-lysine biosynthesis V
1. rxn04658 (rxn04658_c), EC 1.2.1.-
   NADPH + H+ + N2-Acetyl-L-aminoadipyl-delta-phosphate -> NADP + Phosphate + N2-Acetyl-L-aminoadipate semialdehyde  (cytosol)
   Genes: 1598_._288_._peg_._751

Drug metabolism - other enzymes
1. 5-fluorouridine monophosphate:diphosphate phospho-alpha-D-ribosyl-transferase (rxn11759_c), EC 2.4.2.10
   PRPP + 5-FU <-> PPi + 5-Fluorouridine monophosphate  (cytosol)
   Genes: 1598_._288_._peg_._184
2. 5'-deoxy-5-fluorocytidine aminohydrolase (rxn11749_c), EC 3.5.4.5
   H2O + H+ + 5'-Deoxy-5-fluorocytidine <-> NH3 + Doxifluridine  (cytosol)
   Genes: 1598_._288_._peg_._1264

Styrene degradation
1. AMID5 (rxn03839_c), EC 3.5.1.4
   H2O + Acrylamide -> NH3 + Acrylate  (cytosol)
   Genes: 1598_._288_._peg_._440

C5-Branched dibasic acid metabolism
1. methyloxaloacetate carboxy-lyase (2-oxobutanoate-forming) (rxn00736_c), EC 4.1.1.3
   CO2 + 2-Oxobutyrate <-> H+ + Methyloxaloacetate  (cytosol)
   Genes: 1598_._288_._peg_._994

Tyrosine metabolism
1. 3,4-Dihydroxyphenylethyleneglycol:NAD+ oxidoreductase (rxn03333_c), EC 1.1.1.1
   NAD + 3,4-Dihydroxyphenylethyleneglycol <-> NADH + H+ + 3,4-Dihydroxymandelaldehyde  (cytosol)
   Genes: 1598_._288_._peg_._1583 or 1598_._288_._peg_._1632 or 1598_._288_._peg_._412

sedoheptulose bisphosphate bypass
1. ATP:Sedoheptulose 7-phosphate 1-phosphotransferase (rxn01343_c), EC 2.7.1.11
   ATP + Sedoheptulose7-phosphate <-> ADP + H+ + Sedoheptulose 1,7-bisphosphate  (cytosol)
   Genes: 1598_._288_._peg_._1385 or 1598_._288_._peg_._1586 or 1598_._288_._peg_._2051

pentose phosphate pathway (oxidative branch) I
1. D-glucose-6-phosphate:NADP+ 1-oxidoreductase (rxn00604_c), EC 1.1.1.363, 1.1.1.49
   NADP + D-glucose-6-phosphate <-> NADPH + H+ + 6-phospho-D-glucono-1-5-lactone  (cytosol)
   Genes: 1598_._288_._peg_._1831

2'-deoxymugineic acid phytosiderophore biosynthesis
1. S-adenosyl-L-methionine:S-adenosyl-L-methionine 3-amino-3-carboxypropyltransferase (rxn00055_c), EC 2.5.1.43
   3 S-Adenosyl-L-methionine <-> 4 H+ + 3 5-Methylthioadenosine + Nicotianamine  (cytosol)
   Genes: 1598_._288_._peg_._1864

superpathway of pentose and pentitol degradation
1. D-Arabinonate hydro-lyase (rxn02172_c), EC 4.2.1.5
   D-Arabinonate <-> H2O + 2-Dehydro-3-deoxy-D-xylonate  (cytosol)
   Genes: 1598_._288_._peg_._1676

enterobacterial common antigen biosynthesis
1. UDP-N-acetyl-D-glucosamine:undecaprenyl-phosphate N-acetyl-D-glucosamine phosphotransferase (rxn08040_c), EC 2.7.8.33
   UDP-N-acetylglucosamine + Undecaprenylphosphate -> UMP + Undecaprenyl diphospho N-acetyl-glucosamine  (cytosol)

poly(ribitol phosphate) wall teichoic acid biosynthesis I (B. subtilis)
1. UDP-N-acetyl-D-mannosamine:N-acetyl-beta-D-glucosaminyldiphosphoundecaprenol beta-1,4-N-acetylmannosaminyltransferase (rxn03852_c), EC 2.4.1.187
   UDP-N-acetyl-D-mannosamine + Undecaprenyl diphospho N-acetyl-glucosamine -> UDP + N-Acetyl-beta-D-mannosaminyl-1,4-N-acetyl-D- glucosaminyldiphosphoundecaprenol  (cytosol)